Nicotinate and nicotinamide metabolism in Desulfosporosinus youngiae
Subsystem of 339862.0 (lanl/friendlyNets), a genome-scale metabolic model of Desulfosporosinus youngiae. It holds 15 reactions and 12 genes.
The model file names no subsystems; reactions are grouped by the subsystem or pathway that their identifiers have in BiGG, VMH, KEGG or MetaCyc, so a group may be only a fragment of its pathway.

1. NAD+ phosphohydrolase (rxn00076_c0), EC 3.6.1.22, 3.6.1.9
   H2O + NAD -> AMP + 2 H+ + Nicotinamide ribonucleotide  (cytosol)
   Genes: EHQ89044.1

2. Nicotinamide ribonucleotide phosphohydrolase (rxn01670_c0), EC 3.1.3.5
   Nicotinamide ribonucleotide + H2O -> N-Ribosylnicotinamide + Phosphate  (cytosol)
   Genes: EHQ90087.1

3. N-Ribosylnicotinamide:orthophosphate ribosyltransferase (rxn01646_c0), EC 2.4.2.1
   Phosphate + N-Ribosylnicotinamide <-> Nicotinamide + H+ + Ribose 1-phosphate  (cytosol)
   Genes: EHQ88127.1 or EHQ88127.1

4. Nicotinate D-ribonucleoside:orthophosphate ribosyltransferase (rxn01647_c0), EC 2.4.2.1
   Phosphate + Nicotinate D-ribonucleoside <-> H+ + Niacin + Ribose 1-phosphate  (cytosol)
   Genes: EHQ88127.1

5. nicotinic acid mononucleotide pyrophosphorylase (rxn08981_c0), EC 2.4.2.11, 6.3.4.21
   Niacin + H2O + ATP + PRPP -> ADP + Phosphate + PPi + H+ + Nicotinate ribonucleotide  (cytosol)
   Genes: EHQ87517.1

6. Nicotinate D-ribonucleotide phosphohydrolase (rxn02400_c0), EC 3.1.3.5
   Nicotinate ribonucleotide + H2O -> Nicotinate D-ribonucleoside + Phosphate  (cytosol)
   Genes: EHQ90087.1

7. Nicotinamide-D-ribonucleotide amidohydrolase (rxn01669_c0), EC 3.5.1.42
   H2O + Nicotinamide ribonucleotide <-> NH3 + Nicotinate ribonucleotide  (cytosol)
   Genes: EHQ90299.1

8. ATP:nicotinamide-nucleotide adenylyltransferase (rxn02155_c0), EC 2.7.7.1, 2.7.7.18
   ATP + Nicotinate ribonucleotide <-> Deamido-NAD + PPi  (cytosol)
   Genes: EHQ91757.1

9. deamido-NAD+:ammonia ligase (AMP-forming) (rxn00138_c0), EC 6.3.1.5, 6.3.5.1
   ATP + NH3 + Deamido-NAD -> NAD + PPi + AMP + 2 H+  (cytosol)
   Genes: EHQ87518.1

10. Nicotinate D-ribonucleotide:diphosphate phosphoribosyltransferase (rxn01265_c0), EC 2.4.2.11
   PPi + Nicotinate ribonucleotide <-> PRPP + Niacin  (cytosol)
   Genes: EHQ87517.1

11. Nicotinate-nucleotide:pyrophosphate phosphoribosyltransferase (carboxylating) (rxn02402_c0), EC 2.4.2.19
   H+ + PRPP + Quinolinate -> CO2 + PPi + Nicotinate ribonucleotide  (cytosol)
   Genes: EHQ87334.1 or EHQ87390.1

12. ATP:nicotinamide-nucleotide adenylyltransferase (rxn00105_c0), EC 2.7.7.1, 2.7.7.18
   ATP + Nicotinamide ribonucleotide -> NAD + PPi  (cytosol)
   Genes: EHQ91757.1

13. ATP:NAD+ 2'-phosphotransferase (rxn00077_c0), EC 2.7.1.23
   ATP + NAD -> NADP + ADP + H+  (cytosol)
   Genes: EHQ88115.1

14. L-aspartate:oxygen oxidoreductase (rxn00338_c0), EC 1.4.3.16
   O2 + L-Aspartate -> H2O2 + H+ + Iminoaspartate  (cytosol)
   Genes: EHQ87333.1

15. glycerone phosphate:iminosuccinate alkyltransferase (cyclizing) (rxn02988_c0), EC 2.5.1.72
   Iminoaspartate + Glycerone-phosphate -> Quinolinate + 2 H2O + Phosphate  (cytosol)
   Genes: EHQ87332.1

Genes: EHQ87332.1, EHQ90087.1, EHQ90299.1, EHQ87334.1, EHQ87390.1, EHQ91757.1, EHQ88127.1, EHQ87517.1, EHQ89044.1, EHQ88115.1, EHQ87333.1, EHQ87518.1